A KEGG organism pathway
Organism: Novosphingobium sp. ES2-1 (Prokaryotes > Bacteria > Alphaproteobacteria > Novosphingobium)
Genes are placed on KEGG's reference pathway by orthology. The organism may not use every step.
Only part of this genome's gene assignments is listed here. (part 2 of 2)

## Reaction sequence 14 (genes listed for only part of it)
(3) 3-Ketoglutaryl-[acp] methyl ester => 3-Hydroxyglutaryl-[acp] methyl ester. 3-Ketoglutaryl-[acp] methyl ester + NADPH + H+ <=> 3-Hydroxyglutaryl-[acp] methyl ester + NADP+ (R10116, EC 1.1.1.100). Catalysed by 3-oxoacyl-[acyl-carrier protein] reductase: IM701_05055, fabG (IM701_10245), IM701_15685, IM701_16545, IM701_20295.
(4) 3-Hydroxyglutaryl-[acp] methyl ester => Enoylglutaryl-[acp] methyl ester. 3-Hydroxyglutaryl-[acp] methyl ester <=> Enoylglutaryl-[acp] methyl ester + H2O (R10117, EC 4.2.1.59). Catalysed by 3-hydroxyacyl-[acyl-carrier-protein] dehydratase: fabZ (IM701_10505).
(5) Enoylglutaryl-[acp] methyl ester => Glutaryl-[acp] methyl ester. Enoylglutaryl-[acp] methyl ester + NADPH + H+ <=> Glutaryl-[acp] methyl ester + NADP+ (R10118, EC 1.3.1.10). Catalysed by enoyl-[acyl-carrier protein] reductase I: fabI (IM701_14855).
(6) Glutaryl-[acp] methyl ester => 3-Ketopimeloyl-[acp] methyl ester. Glutaryl-[acp] methyl ester + Malonyl-[acyl-carrier protein] <=> 3-Ketopimeloyl-[acp] methyl ester + CO2 + Acyl-carrier protein (R10119, EC 2.3.1.179). Catalysed by 3-oxoacyl-[acyl-carrier-protein] synthase II: fabF.
(7) 3-Ketopimeloyl-[acp] methyl ester => 3-Hydroxypimeloyl-[acp] methyl ester. 3-Ketopimeloyl-[acp] methyl ester + NADPH + H+ <=> 3-Hydroxypimeloyl-[acp] methyl ester + NADP+ (R10120, EC 1.1.1.100). Catalysed by 3-oxoacyl-[acyl-carrier protein] reductase: IM701_05055, fabG, IM701_15685, IM701_16545, IM701_20295.
(8) 3-Hydroxypimeloyl-[acp] methyl ester => Enoylpimeloyl-[acp] methyl ester. 3-Hydroxypimeloyl-[acp] methyl ester <=> Enoylpimeloyl-[acp] methyl ester + H2O (R10121, EC 4.2.1.59). Catalysed by 3-hydroxyacyl-[acyl-carrier-protein] dehydratase: fabZ.
(9) Enoylpimeloyl-[acp] methyl ester => Pimeloyl-[acyl-carrier protein] methyl ester. Enoylpimeloyl-[acp] methyl ester + NADPH + H+ <=> Pimeloyl-[acyl-carrier protein] methyl ester + NADP+ (R10122, EC 1.3.1.10). Catalysed by enoyl-[acyl-carrier protein] reductase I: fabI.
(10) Pimeloyl-[acyl-carrier protein] methyl ester => Pimeloyl-[acyl-carrier protein]. Reaction R09725.

## Reaction sequence 15 (genes listed for only part of it)
(1) Chorismate <=> 4-Hydroxybenzoate. Reaction R01302.
(2) 4-Hydroxybenzoate + all-trans-Polyprenyl diphosphate => 4-Hydroxy-3-polyprenylbenzoate. all-trans-Polyprenyl diphosphate + 4-Hydroxybenzoate <=> 4-Hydroxy-3-polyprenylbenzoate + Diphosphate (R05000, EC 2.5.1.39). Catalysed by 4-hydroxybenzoate polyprenyltransferase: IM701_03430.
(3) 4-Hydroxy-3-polyprenylbenzoate => 2-Polyprenylphenol. 2-Polyprenylphenol + CO2 <=> 4-Hydroxy-3-polyprenylbenzoate (R04985, EC 4.1.1.98). Catalysed by flavin prenyltransferase: IM701_21075.
(4) 2-Polyprenylphenol => 2-Polyprenyl-6-hydroxyphenol. Reaction R08768.
(5) 2-Polyprenyl-6-hydroxyphenol => 2-Polyprenyl-6-methoxyphenol. 2-Polyprenyl-6-hydroxyphenol + S-Adenosyl-L-methionine <=> 2-Polyprenyl-6-methoxyphenol + S-Adenosyl-L-homocysteine (R08769, EC 2.1.1.222). Catalysed by 2-polyprenyl-6-hydroxyphenyl methylase / 3-demethylubiquinone-9 3-methyltransferase: ubiG (IM701_14615).
(6) 2-Polyprenyl-6-methoxyphenol => 2-Methoxy-6-all-trans-polyprenyl-1,4-benzoquinol. 2-Polyprenyl-6-methoxyphenol + Oxygen <=> 2-Methoxy-6-all-trans-polyprenyl-1,4-benzoquinol + H2O (R12658, EC 1.14.13.-). Catalysed by 2-octaprenyl-6-methoxyphenol hydroxylase: IM701_01850.
(7) 2-Methoxy-6-all-trans-polyprenyl-1,4-benzoquinol => 5-Methoxy-2-methyl-3-(all-trans-polyprenyl)benzene-1,4-diol. S-Adenosyl-L-methionine + 2-Methoxy-6-all-trans-polyprenyl-1,4-benzoquinol <=> S-Adenosyl-L-homocysteine + 5-Methoxy-2-methyl-3-(all-trans-polyprenyl)benzene-1,4-diol (R09737, EC 2.1.1.201). Catalysed by demethylmenaquinone methyltransferase / 2-methoxy-6-polyprenyl-1,4-benzoquinol methylase: IM701_13455.
(8) 5-Methoxy-2-methyl-3-(all-trans-polyprenyl)benzene-1,4-diol => 3-Demethylubiquinol. 5-Methoxy-2-methyl-3-(all-trans-polyprenyl)benzene-1,4-diol + Reduced acceptor + Oxygen <=> 3-Demethylubiquinol + Acceptor + H2O (R12067, EC 1.14.99.60). Catalysed by 3-demethoxyubiquinol 3-hydroxylase: IM701_14865.
(9) 3-Demethylubiquinol => Ubiquinol. S-Adenosyl-L-methionine + 3-Demethylubiquinol <=> S-Adenosyl-L-homocysteine + Ubiquinol (R12657, EC 2.1.1.64). Catalysed by 2-polyprenyl-6-hydroxyphenyl methylase / 3-demethylubiquinone-9 3-methyltransferase: ubiG.

## Reaction sequence 16 (genes listed for only part of it)
(1) GTP => 2,5-Diamino-6-(5-phospho-D-ribosylamino)pyrimidin-4(3H)-one. Reaction R00425 (ribA, ribB), as in step 1 of reaction sequence 12.
(2) 2,5-Diamino-6-(5-phospho-D-ribosylamino)pyrimidin-4(3H)-one => Dihydroneopterin phosphate. Reaction R11072.
(3) Dihydroneopterin phosphate => 7,8-Dihydroneopterin. Reaction R04621.
(4) 7,8-Dihydroneopterin => 6-(Hydroxymethyl)-7,8-dihydropterin. 7,8-Dihydroneopterin <=> Glycolaldehyde + 6-(Hydroxymethyl)-7,8-dihydropterin (R03504, EC 4.1.2.25). Catalysed by 7,8-dihydroneopterin aldolase/epimerase/oxygenase: IM701_03295.
(5) 6-(Hydroxymethyl)-7,8-dihydropterin => 6-Hydroxymethyl-7,8-dihydropterin diphosphate. ATP + 6-(Hydroxymethyl)-7,8-dihydropterin <=> AMP + 6-Hydroxymethyl-7,8-dihydropterin diphosphate (R03503, EC 2.7.6.3). Catalysed by 2-amino-4-hydroxy-6-hydroxymethyldihydropteridine diphosphokinase: folK (IM701_01650).
(6) From the product of step 4: 6-(Hydroxymethyl)-7,8-dihydropterin => Dihydropteroate. 6-(Hydroxymethyl)-7,8-dihydropterin + 4-Aminobenzoate <=> Dihydropteroate + H2O (R03066, EC 2.5.1.15). Catalysed by dihydropteroate synthase: folP (IM701_08570).
(7) From the product of step 5: 6-Hydroxymethyl-7,8-dihydropterin diphosphate => Dihydropteroate. 6-Hydroxymethyl-7,8-dihydropterin diphosphate + 4-Aminobenzoate <=> Diphosphate + Dihydropteroate (R03067, EC 2.5.1.15). Catalysed by dihydropteroate synthase: folP.
(8) Dihydropteroate => Dihydrofolate. ATP + Dihydropteroate + L-Glutamate <=> ADP + Orthophosphate + Dihydrofolate (R02237, EC 6.3.2.12, 6.3.2.17). Catalysed by dihydrofolate synthase / folylpolyglutamate synthase: IM701_11620.
(9) Dihydrofolate <=> Tetrahydrofolate. Tetrahydrofolate + NAD+ <=> Dihydrofolate + NADH + H+ (R00936, EC 1.5.1.3). Catalysed by dihydrofolate reductase: IM701_00675. Alternatively: Tetrahydrofolate + NADP+ <=> Dihydrofolate + NADPH + H+ (R00939, EC 1.5.1.3). Catalysed by dihydrofolate reductase: IM701_00675.

## Reaction sequence 17
(1) L-Glutamine => Carbamoyl phosphate. 2 ATP + L-Glutamine + HCO3- + H2O <=> 2 ADP + Orthophosphate + L-Glutamate + Carbamoyl phosphate (R00575, EC 6.3.5.5). Catalysed by carbamoyl-phosphate synthase large subunit: carB (IM701_06305); carbamoyl-phosphate synthase small subunit: carA (IM701_06295).
(2) Carbamoyl phosphate => N-Carbamoyl-L-aspartate. Carbamoyl phosphate + L-Aspartate <=> Orthophosphate + N-Carbamoyl-L-aspartate (R01397, EC 2.1.3.2). Catalysed by aspartate carbamoyltransferase catalytic subunit: IM701_02320.
(3) N-Carbamoyl-L-aspartate => (S)-Dihydroorotate. (S)-Dihydroorotate + H2O <=> N-Carbamoyl-L-aspartate (R01993, EC 3.5.2.3). Catalysed by dihydroorotase: IM701_02315, pyrC (IM701_03360).
(4) (S)-Dihydroorotate => Orotate. (S)-Dihydroorotate + Quinone <=> Orotate + Hydroquinone (R01868, EC 1.3.5.2). Catalysed by dihydroorotate dehydrogenase: IM701_00155.
(5) Orotate + 5-Phospho-alpha-D-ribose 1-diphosphate => Orotidine 5'-phosphate. Orotidine 5'-phosphate + Diphosphate <=> Orotate + 5-Phospho-alpha-D-ribose 1-diphosphate (R01870, EC 2.4.2.10). Catalysed by orotate phosphoribosyltransferase: IM701_03240.
(6) Orotidine 5'-phosphate => UMP. Orotidine 5'-phosphate <=> UMP + CO2 (R00965, EC 4.1.1.23). Catalysed by orotidine-5'-phosphate decarboxylase: pyrF (IM701_11575).

## Reaction sequence 18 (genes listed for only part of it)
(1) Sulfur-carrier protein => Adenylyl-[sulfur-carrier protein]. Reaction R07459.
(2) Adenylyl-[sulfur-carrier protein] => Thiocarboxy-[sulfur-carrier protein]. Reaction R07461.
(3) New starting compound: L-Tyrosine => Iminoglycine. Reaction R10246.
(4) 1-Deoxy-D-xylulose 5-phosphate + Iminoglycine + Thiocarboxy-[sulfur-carrier protein] => 2-[(2R,5Z)-2-Carboxy-4-methylthiazol-5(2H)-ylidene]ethyl phosphate. 1-Deoxy-D-xylulose 5-phosphate + Iminoglycine + Thiocarboxy-[sulfur-carrier protein] <=> 2-[(2R,5Z)-2-Carboxy-4-methylthiazol-5(2H)-ylidene]ethyl phosphate + Sulfur-carrier protein + 2 H2O (R10247, EC 2.8.1.10). Catalysed by thiazole synthase: thiS (IM701_00505).
(5) 2-[(2R,5Z)-2-Carboxy-4-methylthiazol-5(2H)-ylidene]ethyl phosphate => 2-(2-Carboxy-4-methylthiazol-5-yl)ethyl phosphate. Reaction R09977.
(6) New starting compound: Aminoimidazole ribotide => 4-Amino-2-methyl-5-(phosphooxymethyl)pyrimidine. Aminoimidazole ribotide + S-Adenosyl-L-methionine <=> 4-Amino-2-methyl-5-(phosphooxymethyl)pyrimidine + 5'-Deoxyadenosine + L-Methionine + Formate + CO (R03472, EC 4.1.99.17). Catalysed by phosphomethylpyrimidine synthase: thiC (IM701_08680).
(7) 4-Amino-2-methyl-5-(phosphooxymethyl)pyrimidine => 4-Amino-5-hydroxymethyl-2-methylpyrimidine diphosphate. ATP + 4-Amino-2-methyl-5-(phosphooxymethyl)pyrimidine <=> ADP + 4-Amino-5-hydroxymethyl-2-methylpyrimidine diphosphate (R04509, EC 2.7.4.7). Catalysed by hydroxymethylpyrimidine/phosphomethylpyrimidine kinase: thiD (IM701_00980).
(8) 4-Amino-5-hydroxymethyl-2-methylpyrimidine diphosphate + 2-(2-Carboxy-4-methylthiazol-5-yl)ethyl phosphate => Thiamin monophosphate. 4-Amino-5-hydroxymethyl-2-methylpyrimidine diphosphate + 2-(2-Carboxy-4-methylthiazol-5-yl)ethyl phosphate <=> Thiamin monophosphate + Diphosphate + CO2 (R10712, EC 2.5.1.3). Catalysed by thiamine-phosphate pyrophosphorylase: IM701_07285, IM701_13820.
(9) Thiamin monophosphate => Thiamin diphosphate. ATP + Thiamin monophosphate <=> ADP + Thiamin diphosphate (R00617, EC 2.7.4.16). Catalysed by thiamine-monophosphate kinase: thiL (IM701_04005).

## Reaction sequence 19 (genes listed for only part of it)
(1) D-Erythrose 4-phosphate <=> 4-Phospho-D-erythronate. Reaction R01825.
(2) 4-Phospho-D-erythronate <=> 2-Oxo-3-hydroxy-4-phosphobutanoate. Reaction R04210.
(3) 2-Oxo-3-hydroxy-4-phosphobutanoate <=> O-Phospho-4-hydroxy-L-threonine. O-Phospho-4-hydroxy-L-threonine + 2-Oxoglutarate <=> 2-Oxo-3-hydroxy-4-phosphobutanoate + L-Glutamate (R05085, EC 2.6.1.52). Catalysed by phosphoserine aminotransferase: IM701_01395.
(4) O-Phospho-4-hydroxy-L-threonine => 2-Amino-3-oxo-4-phosphonooxybutyrate. O-Phospho-4-hydroxy-L-threonine + NAD+ <=> 2-Amino-3-oxo-4-phosphonooxybutyrate + NADH + H+ (R05681, EC 1.1.1.262). Catalysed by 4-hydroxythreonine-4-phosphate dehydrogenase: pdxA (IM701_02640).
(5) 2-Amino-3-oxo-4-phosphonooxybutyrate => 3-Amino-2-oxopropyl phosphate. 2-Amino-3-oxo-4-phosphonooxybutyrate <=> 3-Amino-2-oxopropyl phosphate + CO2 (R07406, EC 1.1.1.262). Catalysed by 4-hydroxythreonine-4-phosphate dehydrogenase: pdxA.
(6) 3-Amino-2-oxopropyl phosphate => Pyridoxine phosphate. 3-Amino-2-oxopropyl phosphate + 1-Deoxy-D-xylulose 5-phosphate <=> Pyridoxine phosphate + Orthophosphate + 2 H2O (R05838, EC 2.6.99.2). Catalysed by pyridoxine 5-phosphate synthase: IM701_03235.
(7) Pyridoxine phosphate => Pyridoxal phosphate. Pyridoxine phosphate + Oxygen <=> Hydrogen peroxide + Pyridoxal phosphate (R00278, EC 1.4.3.5). Catalysed by pyridoxamine 5'-phosphate oxidase: IM701_05670, pdxH (IM701_14840).

## Reaction sequence 20 (genes listed for only part of it)
(1) L-Valine <=> 3-Methyl-2-oxobutanoic acid. L-Valine + 2-Oxoglutarate <=> 3-Methyl-2-oxobutanoic acid + L-Glutamate (R01214, EC 2.6.1.42). Catalysed by branched-chain amino acid aminotransferase: IM701_01435.
(2) 3-Methyl-2-oxobutanoic acid => 2-Dehydropantoate. 5,10-Methylenetetrahydrofolate + 3-Methyl-2-oxobutanoic acid + H2O <=> Tetrahydrofolate + 2-Dehydropantoate (R01226, EC 2.1.2.11). Catalysed by 3-methyl-2-oxobutanoate hydroxymethyltransferase: panB (IM701_06865).
(3) 2-Dehydropantoate => (R)-Pantoate. (R)-Pantoate + NADP+ <=> 2-Dehydropantoate + NADPH + H+ (R02472, EC 1.1.1.169). Catalysed by 2-dehydropantoate 2-reductase: IM701_09470, IM701_21180.
(4) New starting compound: L-Aspartate => beta-Alanine. Reaction R00489.
(5) (R)-Pantoate + beta-Alanine => Pantothenate. ATP + (R)-Pantoate + beta-Alanine <=> AMP + Diphosphate + Pantothenate (R02473, EC 6.3.2.1). Catalysed by pantoate--beta-alanine ligase: IM701_14535.

## Reaction sequence 21 (genes listed for only part of it)
(1) Tetrahydrofolate => 5,10-Methylenetetrahydrofolate. 5,10-Methylenetetrahydrofolate + Glycine + H2O <=> Tetrahydrofolate + L-Serine (R00945, EC 2.1.2.1). Catalysed by glycine hydroxymethyltransferase: IM701_06255.
(2) 5,10-Methylenetetrahydrofolate <=> 5,10-Methenyltetrahydrofolate. 5,10-Methylenetetrahydrofolate + NADP+ <=> 5,10-Methenyltetrahydrofolate + NADPH (R01220, EC 1.5.1.5). Catalysed by methylenetetrahydrofolate dehydrogenase (NADP+) / methenyltetrahydrofolate cyclohydrolase: folD (IM701_00455), folD (IM701_15730).
(3) 5,10-Methenyltetrahydrofolate <=> 10-Formyltetrahydrofolate. 5,10-Methenyltetrahydrofolate + H2O <=> 10-Formyltetrahydrofolate + H+ (R01655, EC 3.5.4.9). Catalysed by methylenetetrahydrofolate dehydrogenase (NADP+) / methenyltetrahydrofolate cyclohydrolase: folD.
(4) 10-Formyltetrahydrofolate => Tetrahydrofolate. Reaction R00943.

## Further reactions
1,4-Dihydroxy-2-naphthoyl-CoA => 1,4-Dihydroxy-2-naphthoate. 1,4-Dihydroxy-2-naphthoyl-CoA + H2O <=> 1,4-Dihydroxy-2-naphthoate + CoA (R07262, EC 3.1.2.28). Catalysed by 1,4-dihydroxy-2-naphthoyl-CoA hydrolase: IM701_05710.
Demethylmenaquinol => Menaquinol. Demethylmenaquinol + S-Adenosyl-L-methionine <=> Menaquinol + S-Adenosyl-L-homocysteine (R09736, EC 2.1.1.163). Catalysed by demethylmenaquinone methyltransferase / 2-methoxy-6-polyprenyl-1,4-benzoquinol methylase: IM701_13455.
Coproporphyrin III => Fe-coproporphyrin III. Fe-coproporphyrin III + 2 H+ <=> Coproporphyrin III + Fe2+ (R11329, EC 4.99.1.9). Catalysed by protoporphyrin/coproporphyrin ferrochelatase: IM701_14220.
D-Fructose 6-phosphate => D-Mannose 6-phosphate. D-Mannose 6-phosphate <=> D-Fructose 6-phosphate (R00772, EC 5.3.1.8). Catalysed by mannose-6-phosphate isomerase: IM701_01370.
Glycine => 5-Aminolevulinate. Succinyl-CoA + Glycine <=> 5-Aminolevulinate + CoA + CO2 (R00830, EC 2.3.1.37). Catalysed by 5-aminolevulinate synthase: hemA (IM701_08805).
Sirohydrochlorin => Siroheme. Siroheme + 2 H+ <=> Fe2+ + Sirohydrochlorin (R02864, EC 4.99.1.4). Catalysed by uroporphyrin-III C-methyltransferase / precorrin-2 dehydrogenase / sirohydrochlorin ferrochelatase: IM701_01420.
D-Glucose 1-phosphate => UDP-glucose. UTP + D-Glucose 1-phosphate <=> Diphosphate + UDP-glucose (R00289, EC 2.7.7.9). Catalysed by UTP--glucose-1-phosphate uridylyltransferase: galU (IM701_01270).
UDP-glucose => UDP-glucuronate. UDP-glucose + H2O + 2 NAD+ <=> UDP-glucuronate + 2 NADH + 2 H+ (R00286, EC 1.1.1.22). Catalysed by UDPglucose 6-dehydrogenase: IM701_00705, IM701_18200.
beta-D-Glucuronoside => D-Glucuronate. H2O + beta-D-Glucuronoside <=> D-Glucuronate + Alcohol (R01478, EC 3.2.1.31). Catalysed by beta-glucuronidase: IM701_17190.
3-Aminopropanal => beta-Alanine. 3-Aminopropanal + NAD+ + H2O <=> beta-Alanine + NADH + H+ (R00904, EC 1.2.1.3). Catalysed by aldehyde dehydrogenase (NAD+): IM701_05120, IM701_11195, IM701_16415.
8-Amino-7-(carboxyamino)nonanoate => Dethiobiotin. 8-Amino-7-(carboxyamino)nonanoate + ATP <=> Dethiobiotin + ADP + Orthophosphate (R12934, EC 6.3.3.3). Catalysed by dethiobiotin synthetase: bioD.
Chorismate => 4-Amino-4-deoxychorismate. Chorismate + L-Glutamine <=> 4-Amino-4-deoxychorismate + L-Glutamate (R01716, EC 2.6.1.85). Catalysed by para-aminobenzoate synthetase / 4-amino-4-deoxychorismate lyase: pabB (IM701_01295).
4-Amino-4-deoxychorismate => 4-Aminobenzoate. 4-Amino-4-deoxychorismate <=> 4-Aminobenzoate + Pyruvate (R05553, EC 4.1.3.38). Catalysed by para-aminobenzoate synthetase / 4-amino-4-deoxychorismate lyase: pabB.
Phylloquinone => Phylloquinol. Phylloquinone + NADH + H+ <=> Phylloquinol + NAD+ (R03816, EC 1.6.5.2). Catalysed by NAD(P)H dehydrogenase (quinone): IM701_02480.
Heme => Heme O. Heme + H2O + trans,trans-Farnesyl diphosphate <=> Heme O + Diphosphate (R07411, EC 2.5.1.141). Catalysed by heme o synthase: IM701_03255.
Heme O => Heme A. Heme O + H2O + 2 Acceptor <=> Heme A + 2 Reduced acceptor (R07412, EC 1.17.99.9). Catalysed by heme a synthase: IM701_00515.
GTP => 7,8-Dihydroneopterin 3'-triphosphate. GTP + H2O <=> 7,8-Dihydroneopterin 3'-triphosphate + Formate (R00424, EC 3.5.4.16). Catalysed by GTP cyclohydrolase IA: folE (IM701_08040), folE (IM701_11975), folE (IM701_17705).
4-Methyl-5-(2-phosphooxyethyl)thiazole + 4-Amino-5-hydroxymethyl-2-methylpyrimidine diphosphate => Thiamin monophosphate. 4-Amino-5-hydroxymethyl-2-methylpyrimidine diphosphate + 4-Methyl-5-(2-phosphooxyethyl)thiazole <=> Diphosphate + Thiamin monophosphate (R03223, EC 2.5.1.3). Catalysed by thiamine-phosphate pyrophosphorylase: IM701_07285, IM701_13820.
Menaquinone => Menaquinol. Menaquinone + H+ + NADH <=> Menaquinol + NAD+ (R02964, EC 1.6.5.2). Catalysed by NAD(P)H dehydrogenase (quinone): IM701_02480.
NAD+ => NADP+. ATP + NAD+ <=> ADP + NADP+ (R00104, EC 2.7.1.23). Catalysed by NAD+ kinase: IM701_07775.
Dihydrofolate <=> Folate. Dihydrofolate + NAD+ <=> Folate + NADH + H+ (R02235, EC 1.5.1.3). Catalysed by dihydrofolate reductase: IM701_00675.
Folate => Tetrahydrofolate. Tetrahydrofolate + 2 NAD+ <=> Folate + 2 NADH + 2 H+ (R00937, EC 1.5.1.3). Catalysed by dihydrofolate reductase: IM701_00675.
Tetrahydrofolate <=> THF-L-glutamate. ATP + Tetrahydrofolate + L-Glutamate <=> ADP + Orthophosphate + THF-L-glutamate (R00942, EC 6.3.2.17). Catalysed by dihydrofolate synthase / folylpolyglutamate synthase: IM701_11620.
Folate => Tetrahydrofolate. Tetrahydrofolate + 2 NADP+ <=> Folate + 2 NADPH + 2 H+ (R00940, EC 1.5.1.3). Catalysed by dihydrofolate reductase: IM701_00675.
Dihydrofolate <=> Folate. Dihydrofolate + NADP+ <=> Folate + NADPH + H+ (R02236, EC 1.5.1.3). Catalysed by dihydrofolate reductase: IM701_00675.
UDP-glucuronate <=> UDP-D-galacturonate (R01385, EC 5.1.3.6). Catalysed by UDP-glucuronate 4-epimerase: IM701_01995.
4-Amino-5-hydroxymethyl-2-methylpyrimidine => 4-Amino-2-methyl-5-(phosphooxymethyl)pyrimidine. ATP + 4-Amino-5-hydroxymethyl-2-methylpyrimidine <=> ADP + 4-Amino-2-methyl-5-(phosphooxymethyl)pyrimidine (R03471, EC 2.7.1.49). Catalysed by hydroxymethylpyrimidine/phosphomethylpyrimidine kinase: thiD.
Enzyme N6-(dihydrolipoyl)lysine <=> Enzyme N6-(lipoyl)lysine. Enzyme N6-(dihydrolipoyl)lysine + NAD+ <=> Enzyme N6-(lipoyl)lysine + NADH + H+ (R07618, EC 1.8.1.4). Catalysed by dihydrolipoyl dehydrogenase: lpdA (IM701_07145), lpdA (IM701_10785).
L-Methionine => S-Adenosyl-L-methionine. Orthophosphate + Diphosphate + S-Adenosyl-L-methionine <=> ATP + L-Methionine + H2O (R00177, EC 2.5.1.6). Catalysed by S-adenosylmethionine synthetase: IM701_14015.
Cob(I)alamin => Cobamide coenzyme. ATP + Cob(I)alamin <=> Triphosphate + Cobamide coenzyme (R01492, EC 2.5.1.17). Catalysed by cob(I)alamin adenosyltransferase: IM701_14290; cob(I)alamin adenosyltransferase: cobO.
3-(4-Hydroxyphenyl)pyruvate => Homogentisate. 3-(4-Hydroxyphenyl)pyruvate + Oxygen <=> Homogentisate + CO2 (R02521, EC 1.13.11.27). Catalysed by 4-hydroxyphenylpyruvate dioxygenase: hppD (IM701_04830).
L-Cysteine => [Enzyme]-S-sulfanylcysteine. [Enzyme]-cysteine + L-Cysteine <=> [Enzyme]-S-sulfanylcysteine + L-Alanine (R07460, EC 2.8.1.7). Catalysed by cysteine desulfurase: IM701_02605, IM701_02610.
Reduced FMN => Dimethylbenzimidazole. Reduced FMN + Oxygen <=> Dimethylbenzimidazole + D-Erythrose 4-phosphate + H2O (R09083, EC 1.13.11.79). Catalysed by 5,6-dimethylbenzimidazole synthase: bluB (IM701_04415), bluB (IM701_21440).
7,8-Dihydrobiopterin => Tetrahydrobiopterin. Tetrahydrobiopterin + NADP+ <=> 7,8-Dihydrobiopterin + NADPH + H+ (R11765, EC 1.5.1.3). Catalysed by dihydrofolate reductase: IM701_00675.
THF-polyglutamate <=> THF-polyglutamate. ATP + THF-polyglutamate(n) + L-Glutamate <=> ADP + Orthophosphate + THF-polyglutamate(n+1) (R04241, EC 6.3.2.17). Catalysed by dihydrofolate synthase / folylpolyglutamate synthase: IM701_11620.

This pathway is Biosynthesis of cofactors - Novosphingobium sp. ES2-1.
KEGG pathway novo01240

## Modules complete in this genome
Adenine ribonucleotide biosynthesis, IMP => ADP,ATP (M00049)
Pyrimidine ribonucleotide biosynthesis, UMP => UDP/UTP,CDP/CTP (M00052)
NAD biosynthesis, aspartate => quinolinate => NAD (M00115)
Glutathione biosynthesis, glutamate => glutathione (M00118)
Coenzyme A biosynthesis, pantothenate => CoA (M00120)
Cobalamin biosynthesis, cobyrinate a,c-diamide => cobalamin (M00122)
Biotin biosynthesis, pimeloyl-ACP/CoA => biotin (M00123)
Lipoic acid biosynthesis, plants and bacteria, octanoyl-ACP => dihydrolipoyl-E2/H (M00881)
Molybdenum cofactor biosynthesis, GTP => molybdenum cofactor (M00880)
Cobalamin biosynthesis, aerobic, uroporphyrinogen III => precorrin 2 => cobyrinate a,c-diamide (M00925)
